AGORA2 Enterococcus faecium VRE 84: Alanine and aspartate metabolism
Organism: Enterococcus faecium VRE 84
6 reactions and 8 genes.

1. Alanine Racemase, EC 5.1.1.1
   L-alanine <-> D-alanine  (cytosol)
   Genes: 1157475.3.202.peg

2. D-alanine--D-alanine ligase (EC 6.3.2.4)
   2 D-alanine + ATP -> ADP + D-Alanyl-D-alanine + H+ + phosphate  (cytosol)

3. Argininosuccinate Lyase, EC 4.3.2.1
   N(omega)-(L-Arginino)succinate <-> L-arginine + Fumarate  (cytosol)
   Genes: 1157475.3.1677_25.peg

4. Asparagine Synthase (Glutamine-Hydrolysing), EC 6.3.5.4
   L-aspartate + ATP + L-glutamine + H2O -> AMP + L-asparagine + L-glutamate + H+ + Diphosphate  (cytosol)
   Genes: 1157475.3.2160_11.peg

5. L-Asparagine Amidohydrolase / Cyanoamino Acid Metabolism / Nitrogen Metabolism Ec:3.5.1.1 Ec:3.5.1.38
   L-asparagine + H2O -> L-aspartate + Ammonium  (cytosol)
   Genes: 1157475.3.2589_15.peg

6. Aspartate Transaminase, EC 2.6.1.1
   2-Oxoglutarate + L-aspartate <-> L-glutamate + Oxaloacetate  (cytosol)
   Genes: 1157475.3.1177.peg or 1157475.3.2326.peg or 1157475.3.2478.peg or 1157475.3.538.peg

Genes: 1157475.3.202.peg, 1157475.3.1677_25.peg, 1157475.3.2160_11.peg, 1157475.3.1177.peg, 1157475.3.2326.peg, 1157475.3.2478.peg, 1157475.3.538.peg, 1157475.3.2589_15.peg